One subsystem of filtered-Reactions.tbl (DriesClose/Validation-PaRMMoSaHN), a genome-scale metabolic model of an organism or community that the file does not name: 29 reactions and 7 genes.

reaction | equation | compartment | EC | gene rule | PMID
D-glucose-6-phosphate aldose-ketose-isomerase | D-glucose-6-phosphate <=> D-fructose-6-phosphate | cytosol | 5.3.1.9 | KMAKEL_10555 | -
ATP:D-fructose-6-phosphate 1-phosphotransferase | ATP + D-fructose-6-phosphate => H+ + ADP + D-fructose-1,6-bisphosphate | cytosol | 2.7.1.11 | KMAKEL_06365 or KMAKEL_07600 | -
D-fructose-1,6-bisphosphate D-glyceraldehyde-3-phosphate-lyase (glycerone-phosphate-forming) | D-fructose-1,6-bisphosphate <=> Glycerone-phosphate + Glyceraldehyde3-phosphate | cytosol | 4.1.2.13, 4.1.2.7 | KMAKEL_03410 | -
sn-Glycerol-3-phosphate:NAD+ 2-oxidoreductase | H+ + NADH + Glycerone-phosphate => NAD + Glycerol-3-phosphate | cytosol | 1.1.1.8 | KMAKEL_16285 | -
Sedoheptulose 1,7-bisphosphate D-glyceraldehyde-3-phosphate-lyase | Sedoheptulose 1,7-bisphosphate <=> Glycerone-phosphate + D-Erythrose4-phosphate | cytosol | 4.1.2.13, 4.1.2.7 | KMAKEL_03410 | -
D-Fructose 1-phosphate D-glyceraldehyde-3-phosphate-lyase | D-fructose-1-phosphate <=> Glycerone-phosphate + D-Glyceraldehyde | cytosol | 4.1.2.13, 4.1.2.7 | KMAKEL_03410 | -
beta-D-fructose-1,6-bisphosphate D-glyceraldehyde-3-phosphate-lyase (glycerone-phosphate-forming) | 1,6-di-O-phosphonato-beta-D-fructofuranose <=> Glycerone-phosphate + Glyceraldehyde3-phosphate | cytosol | 4.1.2.13, 4.1.2.7 | KMAKEL_03410 | -
CTP:D-fructose-6-phosphate 1-phosphotransferase | CTP + D-fructose-6-phosphate => H+ + CDP + D-fructose-1,6-bisphosphate | cytosol | 2.7.1.11 | KMAKEL_06365 or KMAKEL_07600 | -
UTP:D-fructose-6-phosphate 1-phosphotransferase | UTP + D-fructose-6-phosphate => H+ + UDP + D-fructose-1,6-bisphosphate | cytosol | 2.7.1.11 | KMAKEL_06365 or KMAKEL_07600 | -
ITP:D-fructose-6-phosphate 1-phosphotransferase | ITP + D-fructose-6-phosphate => H+ + IDP + D-fructose-1,6-bisphosphate | cytosol | 2.7.1.11 | KMAKEL_06365 or KMAKEL_07600 | -
beta-D-Glucose 6-phosphate ketol-isomerase | beta-D-Glucose 6-phosphate <=> D-fructose-6-phosphate | cytosol | 5.3.1.9 | KMAKEL_10555 | -
glycerol hydro-lyase (3-hydroxypropanal-forming) | Glycerol => H2O + 3-Hydroxypropanal | cytosol | 4.2.1.30 | KMAKEL_02475 | -
Glycerol hydro-lyase | Glycerol => H2O + Lactaldehyde | cytosol | 4.2.1.30 | KMAKEL_02475 | -
ATP:Sedoheptulose 7-phosphate 1-phosphotransferase | ATP + Sedoheptulose7-phosphate => H+ + ADP + Sedoheptulose 1,7-bisphosphate | cytosol | 2.7.1.11 | KMAKEL_06365 or KMAKEL_07600 | -
CTP:Sedoheptulose 7-phosphate 1-phosphotransferase | CTP + Sedoheptulose7-phosphate => H+ + CDP + Sedoheptulose 1,7-bisphosphate | cytosol | 2.7.1.11 | KMAKEL_06365 or KMAKEL_07600 | -
UTP:Sedoheptulose 7-phosphate 1-phosphotransferase | UTP + Sedoheptulose7-phosphate => H+ + UDP + Sedoheptulose 1,7-bisphosphate | cytosol | 2.7.1.11 | KMAKEL_06365 or KMAKEL_07600 | -
ITP:Sedoheptulose 7-phosphate 1-phosphotransferase | ITP + Sedoheptulose7-phosphate => H+ + IDP + Sedoheptulose 1,7-bisphosphate | cytosol | 2.7.1.11 | KMAKEL_06365 or KMAKEL_07600 | -
alpha-D-Glucose 6-phosphate ketol-isomerase | D-glucose-6-phosphate <=> beta-D-Glucose 6-phosphate | cytosol | 5.3.1.9 | KMAKEL_10555 | -
ATP:D-tagatose-6-phosphate 1-phosphotransferase | ATP + D-Tagatose 6-phosphate => H+ + ADP + D-Tagatose 1,6-biphosphate | cytosol | 2.7.1.11 | KMAKEL_06365 or KMAKEL_07600 or KMAKEL_17860 | -
CTP:D-Tagatose 6-phosphate 1-phosphotransferase | CTP + D-Tagatose 6-phosphate => H+ + CDP + D-Tagatose 1,6-biphosphate | cytosol | 2.7.1.11 | KMAKEL_06365 or KMAKEL_07600 | -
UTP:D-Tagatose 6-phosphate 1-phosphotransferase | UTP + D-Tagatose 6-phosphate => H+ + UDP + D-Tagatose 1,6-biphosphate | cytosol | 2.7.1.11 | KMAKEL_06365 or KMAKEL_07600 | -
ITP:D-Tagatose 6-phosphate 1-phosphotransferase | ITP + D-Tagatose 6-phosphate => H+ + IDP + D-Tagatose 1,6-biphosphate | cytosol | 2.7.1.11 | KMAKEL_06365 or KMAKEL_07600 | -
Glycerol hydro-lyase | Glycerol => H2O + L-Lactaldehyde | cytosol | 4.2.1.30 | KMAKEL_02475 | -
Glycerol hydro-lyase | Glycerol => H2O + D-Lactaldehyde | cytosol | 4.2.1.30 | KMAKEL_02475 | -
alpha-D-Glucose 6-phosphate ketol-isomerase | 6-O-phosphonato-alpha-D-glucopyranose <=> 6-O-phosphonato-beta-D-fructofuranose | cytosol | 5.3.1.9 | KMAKEL_10555 | -
CTP:D-fructose-6-phosphate 1-phosphotransferase | CTP + 6-O-phosphonato-beta-D-fructofuranose => H+ + CDP + 1,6-di-O-phosphonato-beta-D-fructofuranose | cytosol | 2.7.1.11 | KMAKEL_06365 or KMAKEL_07600 | -
UTP:D-fructose-6-phosphate 1-phosphotransferase | UTP + 6-O-phosphonato-beta-D-fructofuranose => H+ + UDP + 1,6-di-O-phosphonato-beta-D-fructofuranose | cytosol | 2.7.1.11 | KMAKEL_06365 or KMAKEL_07600 | -
ITP:D-fructose-6-phosphate 1-phosphotransferase | ITP + 6-O-phosphonato-beta-D-fructofuranose => H+ + IDP + 1,6-di-O-phosphonato-beta-D-fructofuranose | cytosol | 2.7.1.11 | KMAKEL_06365 or KMAKEL_07600 | -
ATP:D-fructose-6-phosphate 1-phosphotransferase | ATP + 6-O-phosphonato-beta-D-fructofuranose => H+ + ADP + 1,6-di-O-phosphonato-beta-D-fructofuranose | cytosol | 2.7.1.11 | KMAKEL_06365 or KMAKEL_07600 | -

Subsystem: 1,3-propanediol biosynthesis (engineered)